One subsystem of Lactobacillus sp. UMNPBX5 (Tjmoutinho/Lactobacillus), a genome-scale metabolic model of Lactobacillus sp. UMNPBX5: 11 reactions and 11 genes.
The model file names no subsystems; reactions are grouped by the subsystem or pathway that their identifiers have in BiGG, VMH, KEGG or MetaCyc, so a group may be only a fragment of its pathway.

1. CDP-3,6-dideoxy-D-glucose 2-epimerase, EC 5.1.3.10
   CDPparatose <-> CDPtyvelose  (cytosol)
   Genes: 2042042_._3_._peg_._566

2. N-Acetyl-D-glucosamine 1-phosphate 1,6-phosphomutase, EC 5.4.2.3
   N-Acetyl-D-glucosamine 6-phosphate <-> N-Acetyl-D-glucosamine1-phosphate  (cytosol)
   Genes: 2042042_._3_._peg_._293

3. UTP:N-acetyl-alpha-D-glucosamine-1-phosphate uridylyltransferase, EC 2.7.7.23
   UTP + N-Acetyl-D-glucosamine1-phosphate <-> PPi + UDP-N-acetylglucosamine  (cytosol)
   Genes: 2042042_._3_._peg_._1643 and 2042042_._3_._peg_._1643

4. UDP-N-acetyl-D-glucosamine 2-epimerase, EC 3.2.1.183, 5.1.3.14
   H2O + UDP-N-acetylglucosamine -> UDP + N-Acetyl-D-mannosamine  (cytosol)
   Genes: 2042042_._3_._peg_._566

5. UDP-N-acetyl-D-glucosamine 4-epimerase, EC 5.1.3.2, 5.1.3.7
   UDP-N-acetylglucosamine <-> UDP-N-acetyl-D-galactosamine  (cytosol)
   Genes: 2042042_._3_._peg_._1826

6. UDP-N-acetyl-D-glucosamine 2-epimerase, EC 5.1.3.14
   UDP-N-acetylglucosamine <-> UDP-N-acetyl-D-mannosamine  (cytosol)
   Genes: 2042042_._3_._peg_._566

7. Phosphoenolpyruvate:UDP-N-acetyl-D-glucosamine 1-carboxyvinyl-transferase, EC 2.5.1.7
   UDP-N-acetylglucosamine + Phosphoenolpyruvate <-> Phosphate + UDP-N-acetylglucosamine enolpyruvate  (cytosol)
   Genes: 2042042_._3_._peg_._1332 or 2042042_._3_._peg_._1633

8. UDP-N-acetylmuramate:NADP+ oxidoreductase, EC 1.1.1.158, 1.3.1.98
   NADP + UDP-MurNAc <-> NADPH + H+ + UDP-N-acetylglucosamine enolpyruvate  (cytosol)
   Genes: 2042042_._3_._peg_._1 or 2042042_._3_._peg_._924

9. UTP:alpha-D-xylose-1-phosphate uridylyltransferase, EC 2.7.7.11
   UTP + alpha-D-Xylose 1-phosphate <-> PPi + H+ + UDP-xylose  (cytosol)
   Genes: 2042042_._3_._peg_._1245

10. Acetyl-CoA:D-glucosamine-1-phosphate N-acetyltransferase, EC 2.3.1.157
   Acetyl-CoA + D-Glucosamine1-phosphate -> CoA + H+ + N-Acetyl-D-glucosamine1-phosphate  (cytosol)
   Genes: 2042042_._3_._peg_._1643 and 2042042_._3_._peg_._1643

11. D-Glucosamine 1-phosphate 1,6-phosphomutase, EC 5.4.2.10
   D-Glucosamine1-phosphate <-> D-Glucosamine phosphate  (cytosol)
   Genes: 2042042_._3_._peg_._491 or 2042042_._3_._peg_._928

Genes: 2042042_._3_._peg_._566, 2042042_._3_._peg_._1826, 2042042_._3_._peg_._293, 2042042_._3_._peg_._1245, 2042042_._3_._peg_._1, 2042042_._3_._peg_._924, 2042042_._3_._peg_._1332, 2042042_._3_._peg_._1633, 2042042_._3_._peg_._1643, 2042042_._3_._peg_._491, 2042042_._3_._peg_._928

Subsystem: Amino sugar and nucleotide sugar metabolism